AUG25_reduced_model_CF_ZeLa_P6_Bio17 (LewisLabUCSD/iCHO3K): O-GLYCAN SYNTHESIS
Organism: an organism or community that the file does not name
7 reactions and 27 genes.

1. Core 2 acetylglucosaminyltransferase, Golgi apparatus, EC 2.4.1.102
   udp-n-acetyl-d-glucosamine + t antigen (core 1) => H+ + udp c9h11n2o12p2 + core2 g  (Golgi apparatus)
   Genes: Gcnt1 or Gcnt3 or Gcnt4

2. Core 3 beta-GlcNAc-transferase, Golgi apparatus, EC 2.4.1.147
   udp-n-acetyl-d-glucosamine + tn antigen g => H+ + udp c9h11n2o12p2 + core3 g  (Golgi apparatus)
   Genes: B3gnt6

3. Core 4 beta6-GalNAc-transferase, Golgi apparatus, EC 2.4.1.148
   udp-n-acetyl-d-glucosamine + core3 g => H+ + udp c9h11n2o12p2 + core4 g  (Golgi apparatus)
   Genes: Gcnt3

4. GalNAc transferase, Golgi apparatus
   udp-n-acetyl-d-galactosamine + protein-linked serine or threonine residue (o-glycosylation site) => H+ + udp c9h11n2o12p2 + tn antigen g  (Golgi apparatus)
   Genes: Galnt6 or Galnt1 or Galnt2 or Galnt13 or Galnt8 or Galnt7 or Galnt15 or Galnt3 or Galnt9 or Galnt10 or Galnt5 or Galnt11 or Galnt12 or LOC100765247 or Galnt14 or Galnt18 or Galnt16 or Galnt17 or Galntl6

5. N-acetylgalactosamine 3-beta-galactosyltransferase, Golgi apparatus, EC 2.4.1.122
   udpgalactose + tn antigen g => H+ + udp c9h11n2o12p2 + t antigen (core 1)  (Golgi apparatus)
   Genes: C1galt1

6. GlcNAc transferase, Golgi apparatus
   udp-n-acetyl-d-glucosamine + protein-linked serine or threonine residue (o-glycosylation site) => H+ + udp c9h11n2o12p2 + bigg id not found in bigg  (Golgi apparatus)
   Genes: Eogt or Ogt

7. O-GlcNAcase
   h2o + bigg id not found in bigg => protein-linked serine or threonine residue (o-glycosylation site) + n-acetyl-d-glucosamine  (Golgi apparatus)
   Genes: Oga

Genes: Gcnt1, Gcnt3, Gcnt4, B3gnt6, Galnt6, Galnt1, Galnt2, Galnt13, Galnt8, Galnt7, Galnt15, Galnt3, Galnt9, Galnt10, Galnt5, Galnt11, Galnt12, LOC100765247, Galnt14, Galnt18, Galnt16, Galnt17, Galntl6, C1galt1, Eogt, Ogt, Oga